Koduru2022 - Leuconostoc mesenteroides subsp. mesenteroides ATCC 8293 (EBI-BioModels/write-rest-api-manual): Not in pathways
Organism: Leuconostoc mesenteroides subsp. mesenteroides ATCC 8293
45 reactions and 55 genes.

reaction | equation | compartment | EC | gene rule | PMID
ALCD19: alcohol dehydrogenase (glycerol) | D-Glyceraldehyde + H+ + NADH ⇌ Glycerol + NAD+ | cytoplasm | 1.1.1.1 | adhE or adhP | -
AALDH: aryl-alcohol dehydrogenase | H+ + NADH + Phenylacetaldehyde ⇌ NAD+ + Phenylethyl alcohol | cytoplasm | 1.1.1.90 | LEUM_RS09795 or LEUM_RS09785 or LEUM_RS03410 or LEUM_RS05285 or LEUM_RS06420 or LEUM_RS04105 | -
NPR: NADH peroxidase | Hydrogen peroxide + H+ + NADH → 2 H2O + NAD+ | cytoplasm | 1.11.1.1 | LEUM_RS00490 | -
NOX1: NADH oxidase H2O2 forming | H+ + NADH + Oxygen → Hydrogen peroxide + NAD+ | cytoplasm | 1.6.3.3 | LEUM_RS00490 | - Closed in the default model.
CCP: ferrocytochrome-c:hydrogen-peroxide oxidoreductase | 2 Ferrocytochrome c + Hydrogen peroxide + 2 H+ ⇌ 2 Ferricytochrome c + 2 H2O | cytoplasm | 1.11.1.5 | tpx | -
DPPFOR2: 4,4'-diapophytoene:FAD oxidoreductase | 4,4'-Diapophytoene + 4 FAD + 4 H+ ⇌ 4,4'-Diapolycopene + 4 FADH2 | cytoplasm | 1.3.8.2 | LEUM_RS05100 | -
TRDR: thioredoxin reductase (NADPH) | H+ + NADPH + Oxidized thioredoxin ⇌ NADP+ + Reduced thioredoxin | cytoplasm | 1.8.1.9 | LEUM_RS01435 or trxB or LEUM_RS07090 | -
FRDOr: Ferredoxin reductase (NADPH) | 2 oxidized ferredoxin + H+ + NADPH ⇌ 2 reduced ferredoxin + NADP+ | cytoplasm | 1.8.1.2 | LEUM_RS01435 | -
ACPINAT: acetyl-CoA:phosphinothricin N-acetyltransferase | Acetyl-CoA + Glufosinate ⇌ CoA + H+ + N-Acetylphosphinothricin | cytoplasm | 2.3.1.183 | LEUM_RS06510 | -
SPMDAT1: Spermidine acetyltransferase | Acetyl-CoA + Spermidine → N1-Acetylspermidine + CoA + H+ | cytoplasm | 2.3.1.57 | LEUM_RS02765 | -
SPMDAT2: Spermidine acetyltransferase N8 | Acetyl-CoA + Spermidine → N8-Acetylspermidine + CoA + H+ | cytoplasm | 2.3.1.57 | LEUM_RS02765 | -
UGPGPADGT: UDPglucose:poly(glycerol-phosphate) alpha-D-glucosyltransferase | (Glycerophosphate)n + UDPglucose ⇌ alpha-D-Glucosylpoly(glycerol phosphate) + H+ + Uridine diphosphate | cytoplasm | 2.4.1.52 | LEUM_RS00055 or LEUM_RS00060 | -
PPIK: polyphosphate kinase | ATP + Diphosphate ⇌ ADP + Inorganic triphosphate | cytoplasm | 2.7.4.1 | LEUM_RS01175 | -
MI1PP: 1D-myo-Inositol 1-phosphate phosphohydrolase | H2O + 1D-myo-Inositol 1-phosphate → myo-Inositol + Phosphate | cytoplasm | 3.1.3.25 | LEUM_RS06550 | -
LEULEULAPc: hydrolysis of Leucylleucine in the small intestine for cellular uptake | H2O + Leucylleucine ⇌ 2 L-Leucine | cytoplasm | 3.4.11.1 | LEUM_RS08580 | -
PPA: soluble inorganic diphosphatase | H2O + Diphosphate → H+ + 2 Phosphate | cytoplasm | 3.6.1.1 | LEUM_RS06645 | -
ADPRDP: ADP-ribose pyrophosphatase | ADPribose + H2O ⇌ AMP + 2 H+ + alpha-D-Ribose 5-phosphate | cytoplasm | 3.6.1.13 | LEUM_RS00725 or LEUM_RS01850 or LEUM_RS04435 | -
PSUDS: pseudouridylate synthase | alpha-D-Ribose 5-phosphate + Uracil → H2O + Pseudouridine 5'-phosphate | cytoplasm | 4.2.1.70 | truA or truB or LEUM_RS03315 or LEUM_RS06700 or LEUM_RS00235 or LEUM_RS06330 or LEUM_RS01995 | -
ACYP: acylphosphatase | 3-Phospho-D-glyceroyl phosphate + H2O → 3-Phospho-D-glycerate + H+ + Phosphate | cytoplasm | 3.6.1.7 | LEUM_RS08430 | -
H2CO3D: carboxylic acid dissociation | CO2 + H2O ⇌ carbonic acid | cytoplasm | 4.2.1.1 | LEUM_RS10095 | -
HCO3E: HCO3 equilibration reaction | CO2 + H2O ⇌ H+ + Bicarbonate | cytoplasm | 4.2.1.1 | LEUM_RS10095 | -
SELCYSLY2: cysteine desulfurase / selenocysteine lyase | Pyridoxine 5'-phosphate + Selenocysteine ⇌ L-Alanine + 2 H+ + Pyridoxal 5'-phosphate + Selenide | cytoplasm | 4.4.1.16 | LEUM_RS09910 | -
A5PISO: arabinose-5-phosphate isomerase | D-Ribulose 5-phosphate ⇌ D-Arabinose 5-phosphate | cytoplasm | 5.3.1.13 | LEUM_RS03900 | -
KDOPS: 3-deoxy -D-manno-octulosonic -acid 8-phosphate | D-Arabinose 5-phosphate + H2O + Phosphoenolpyruvate ⇌ 3-Deoxy-D-manno-octulosonate 8-phosphate + Phosphate | cytoplasm | 4.1.2.16 | kdsA | -
DAPRPL: D-Alanine:poly(ribitol phosphate) ligase (AMP-forming) | D-Alanine + ATP + Poly-1,5-ribitol phosphate ⇌ O-D-Alanyl-poly(ribitol phosphate) + AMP + Diphosphate | cytoplasm | 6.1.1.13 | dltC and dltA | -
ASNTRH: Asparaginyl-tRNA hydrolase | L-Asparaginyl-tRNA(Asn) + H2O → L-Asparagine + H+ + tRNA(Asp) | cytoplasm | 3.1.1.29 | pth | -
CYSDES: cysteine desulfurase | L-Cysteine + Unsulfurated sulfur carrier → L-Alanine + Sufurated sulfur carrier | cytoplasm | 2.8.1.7 | LEUM_RS09910 | -
R08779: L-alanyl-tRNA:undecaprenyl-diphospho-N-acetylmuramoyl-(N-acetylglucosamine)-L-alanyl-gamma-D-glutamyl-L-lysyl-D-alanyl-D-alanine N6-alanyltransferase | L-Alanyl-tRNA(Ala) + Undecaprenyl-diphospho-N-acetylmuramoyl-(N-acetylglucosamine)-L-alanyl-gamma-D-glutamyl-L-lysyl-D-alanyl-D-alanine ⇌ Undecaprenyl-diphospho-N-acetylmuramoyl-(N-acetylglucosamine)-L-alanyl-gamma-D-glutamyl-L-lysyl-(L-alanyl)-D-alanyl-D-alanine + tRNA(Ala) | cytoplasm | 2.3.2.10 | LEUM_RS08645 | -
EPPP: exopolyphosphatase | H2O + Polyphosphate → 2 H+ + Phosphate | cytoplasm | 3.6.1.11 | ppx or LEUM_RS01170 | -
ICHORT: isochorismatase | H2O + Isochorismate → 2,3-Dihydro-2,3-dihydroxybenzoate + Pyruvate | cytoplasm | 3.3.2.1 | LEUM_RS01780 | -
MOADCST: MoaD:cysteine sulfur transferase | MPT synthase small subunit MoaD + ATP + L-Cysteine + H2O → MPT synthase sulfurylated small subunit (MoaD-SH) + AMP + Diphosphate + L-Serine | cytoplasm | - | LEUM_RS03385 | -
NPPDO: 2-nitropropane dioxygenase | 2 2-Nitropropane + Oxygen → 2 Acetone + 2 H+ + 2 Nitrite | cytoplasm | 1.13.11.32 | LEUM_RS01505 | -
NOX2: NADH oxidase (H2O forming) | 2 H+ + 2 NADH + Oxygen → 2 H2O + 2 NAD+ | cytoplasm | 1.6.3.3 | LEUM_RS10065 | -
23PDE2: 2',3'-Cyclic UMP 3'-nucleotidohydrolase | 2(dash) 3(dash) Cyclic UMP + H2O ⇌ 3(dash)-UMP + H+ | cytoplasm | 3.1.4.16 | rny | -
23PDE4: 2',3'-Cyclic CMP 3'-nucleotidohydrolase | 2(dash) 3(dash) Cyclic CMP + H2O ⇌ 3(dash)-CMP + H+ | cytoplasm | 3.1.4.16 | rny | -
23PDE7: 2',3'-Cyclic AMP 3'-nucleotidohydrolase | 2(dash) 3(dash) Cyclic AMP + H2O ⇌ 3(dash)-AMP + H+ | cytoplasm | 3.1.4.16 | rny | -
23PDE9: 2',3'-Cyclic GMP 3'-nucleotidohydrolase | 2(dash) 3(dash) Cyclic GMP + H2O ⇌ 3(dash)-GMP + H+ | cytoplasm | 3.1.4.16 | rny | -
PGLYCP: phosphoglycolate phosphatase | 2-Phosphoglycolate + H2O → Glycolate + Phosphate | cytoplasm | 3.1.3.18 | LEUM_RS00200 | -
ALDD8x: aldehyde dehydrogenase (D-glyceraldehyde, NAD) | D-Glyceraldehyde + H2O + NAD+ → (R)-Glycerate + 2 H+ + NADH | cytoplasm | 1.2.1.3 | LEUM_RS05320 | -
AMID4: Acetamide amidohydrolase | Acetamide + H2O → Acetate + Ammonium | cytoplasm | 3.5.1.4 | LEUM_RS00090 | -
CHOLD: Choline dehydrogenase | Choline + NAD+ ⇌ Betaine aldehyde + H+ + NADH | cytoplasm | 1.1.99.1 | adhP or adhE | -
FERO: ferroxidase | 4 Ferrous ion + 4 H+ + Oxygen → 4 Fe3 + 2 H2O | cytoplasm | 1.16.3.1 | LEUM_RS10125 | -
GALCTD: galactarate hydro lyase 5 dehydro 4 deoxy D glucarate forming | D-Galactarate → 5-Dehydro-4-deoxy-D-glucarate + H2O | cytoplasm | 4.2.1.42 | rfbB | -
HPYRDC: hydroxypyruvate carboxy lyase glycolaldehyde forming | H+ + Hydroxypyruvate ⇌ CO2 + Glycolaldehyde | cytoplasm | 4.1.1.40 | LEUM_RS05295 | -
R1PK: ATP D ribose 5 phosphate 1 phosphotransferase | ATP + alpha-D-Ribose 1-phosphate ⇌ ADP + H+ + D-Ribose 1,5-bisphosphate | cytoplasm | 2.7.4.23 | LEUM_RS08705 | -

Genes: adhE, adhP, LEUM_RS09795, LEUM_RS09785, LEUM_RS03410, LEUM_RS05285, LEUM_RS06420, LEUM_RS04105, LEUM_RS00490, tpx, LEUM_RS05100, LEUM_RS01435, trxB, LEUM_RS07090, LEUM_RS06510, LEUM_RS02765, LEUM_RS00055, LEUM_RS00060, kdsA, LEUM_RS01175, LEUM_RS06550, LEUM_RS08580, LEUM_RS06645, LEUM_RS00725, LEUM_RS01850, LEUM_RS04435, LEUM_RS08430, LEUM_RS10095, LEUM_RS09910, LEUM_RS03900, dltC, dltA, pth, LEUM_RS08645, truA, truB, LEUM_RS03315, LEUM_RS06700, LEUM_RS00235, LEUM_RS06330, LEUM_RS01995, ppx, LEUM_RS01170, LEUM_RS01780, LEUM_RS03385, LEUM_RS01505, LEUM_RS10065, rny, LEUM_RS00200, LEUM_RS05320, LEUM_RS00090, LEUM_RS10125, rfbB, LEUM_RS05295, LEUM_RS08705